A KEGG organism pathway
Organism: Arboribacterium acericorticis IAD-21
Genes are placed on KEGG's reference pathway by orthology. The organism may not use every step.
Only part of this genome's gene assignments is listed here.

Reactions:
* Fumarate <=> (S)-Malate. (S)-Malate <=> Fumarate + H2O (R01082, EC 4.2.1.2). Catalysed by fumarate hydratase, class II: fumC (IAD21_00066).
* Pyruvate => Oxaloacetate. ATP + Pyruvate + HCO3- <=> ADP + Orthophosphate + Oxaloacetate (R00344, EC 6.4.1.1). Catalysed by pyruvate carboxylase: cfiB (IAD21_04127).
* Acetate => Acetyl-CoA. ATP + Acetate + CoA <=> AMP + Diphosphate + Acetyl-CoA (R00235, EC 6.2.1.1). Catalysed by acetyl-CoA synthetase: acsA (IAD21_02389).

Name of this pathway: Carbon metabolism - Arboribacterium acericorticis IAD-21
KEGG pathway aacr01200
Class: Pathway map

Carbon metabolism is the most basic aspect of life. This map presents an overall view of central carbon metabolism, where the number of carbons is shown for each compound denoted by a circle, excluding a cofactor (CoA, CoM, THF, or THMPT) that is replaced by an asterisk. The map contains carbon utilization pathways of glycolysis (map00010), pentose phosphate pathway (map00030), and citrate cycle (map00020), and six known carbon fixation pathways (map00710 and map00720) as well as some pathways of methane metabolism (map00680). The six carbon fixation pathways are: (1) reductive pentose phosphate cycle (Calvin cycle) in plants and cyanobacteria that perform oxygenic photosynthesis, (2) reductive citrate cycle in photosynthetic green sulfur bacteria and some chemolithoautotrophs, (3) 3-hydroxypropionate bi-cycle in photosynthetic green nonsulfur bacteria, two variants of 4-hydroxybutyrate pathways in Crenarchaeota called (4) hydroxypropionate-hydroxybutyrate cycle and (5) dicarboxylate-hydroxybutyrate cycle, and (6) reductive acetyl-CoA pathway in methanogenic bacteria.
